One subsystem of AGORA2 Bacillus cereus AH1134, a genome-scale metabolic model of Bacillus cereus AH1134, version 2.01: 3 reactions and 3 genes.

1. 2-Isopentenyl-diphosphate:ATP delta2-isopentenyltransferase
   ATP + Dimethylallyl diphosphate + H+ <=> Isopentenyladenosine-5-triphosphate + Diphosphate  (cytosol)
   Genes: WP_033689757.1 or BCAH1134_RS26610

2. 2-Isopentenyl-diphosphate:ADP delta2-isopentenyltransferase
   ADP + Dimethylallyl diphosphate + H+ <=> Isopnetenyladenosine-5-diphosphate + Diphosphate  (cytosol)
   Genes: WP_033689757.1 or BCAH1134_RS26610

3. Thiazole tautomerase (TenI)
   2-[(2R,5Z)-2-Carboxy-4-methylthiazol-5(2H)-ylidene]ethyl phosphate <=> 4-Methyl-5-[2-(phosphonooxy)ethyl]-1,3-thiazole-2-carboxylate  (cytosol)
   Genes: 405533.4.386_3.peg

Genes: WP_033689757.1, BCAH1134_RS26610, 405533.4.386_3.peg

Subsystem: Zeatin biosynthesis